Cardiolipin Biosynthesis CL(10:0/a-13:0/i-24:0/a-25:0) (SMP0179592)

Organism: Homo sapiens
Category: Metabolic

Description
Cardiolipin (CL) is an important component of the inner mitochondrial membrane where it constitutes about 20% of the total lipid composition. It is essential for the optimal function of numerous enzymes that are involved in mitochondrial energy metabolism (Wikipedia). Cardiolipin biosynthesis occurs mainly in the mitochondria, but there also exists an alternative synthesis route for CDP-diacylglycerol that takes place in the endoplasmic reticulum. This second route may supplement this pathway. All membrane-localized enzymes are coloured dark green in the image. First, dihydroxyacetone phosphate (or glycerone phosphate) from glycolysis is used by the cytosolic enzyme glycerol-3-phosphate dehydrogenase [NAD(+)] to synthesize sn-glycerol 3-phosphate. Second, the mitochondrial outer membrane enzyme glycerol-3-phosphate acyltransferase esterifies an acyl-group to the sn-1 position of sn-glycerol 3-phosphate to form 1-acyl-sn-glycerol 3-phosphate (lysophosphatidic acid or LPA). Third, the enzyme 1-acyl-sn-glycerol-3-phosphate acyltransferase converts LPA into phosphatidic acid (PA or 1,2-diacyl-sn-glycerol 3-phosphate) by esterifying an acyl-group to the sn-2 position of the glycerol backbone. PA is then transferred to the inner mitochondrial membrane to continue cardiolipin synthesis. Fourth, magnesium-dependent phosphatidate cytidylyltransferase catalyzes the conversion of PA into CDP-diacylglycerol. Fifth, CDP-diacylglycerol--glycerol-3-phosphate 3-phosphatidyltransferase synthesizes phosphatidylglycerophosphate (PGP). Sixth, phosphatidylglycerophosphatase and protein-tyrosine phosphatase dephosphorylates PGP to form phosphatidylglycerol (PG). Last, cardiolipin synthase catalyzes the synthesis of cardiolipin by transferring a phosphatidyl group from a second CDP-diacylglycerol to PG. It requires a divalent metal cation cofactor.

Proteins
Glycerol-3-phosphate dehydrogenase [NAD(+)], cytoplasmic (GPD1, P21695); 1-Acyl-sn-glycerol-3-phosphate acyltransferase epsilon (AGPAT5, Q9NUQ2); Phosphatidate cytidylyltransferase 2 (CDS2, O95674); CDP-diacylglycerol--glycerol-3-phosphate 3-phosphatidyltransferase, mitochondrial (PGS1, Q32NB8); Phosphatidylglycerophosphatase and protein-tyrosine phosphatase 1 (PTPMT1, Q8WUK0); Cardiolipin synthase (CRLS1, Q9UJA2); Glycerol-3-phosphate acyltransferase

Genes in the diagram
GPAM

Metabolites
Anteisotridecanoyl-CoA; CDP-DG(i-24:0/a-25:0); Coenzyme A; Cytidine monophosphate; Cytidine triphosphate; Decanoyl-CoA; Dihydroxyacetone phosphate; Glycerol 3-phosphate; Hydrogen Ion; LysoPA(10:0/0:0); NAD; NADH; PA(10:0/a-13:0); PG(16:0/16:0); Phosphate; Pyrophosphate; Water

Reactions among these elements
1. Dihydroxyacetone phosphate + NADH => Glycerol 3-phosphate + NAD; catalyst: Glycerol-3-phosphate dehydrogenase [NAD(+)], cytoplasmic (GPD1)
2. Decanoyl-CoA + Glycerol 3-phosphate => Coenzyme A + LysoPA(10:0/0:0); catalyst: Glycerol-3-phosphate acyltransferase (GPAM), glycerol-3-phosphate acyltransferase
3. LysoPA(10:0/0:0) + Anteisotridecanoyl-CoA => Coenzyme A + PA(10:0/a-13:0); catalyst: 1-Acyl-sn-glycerol-3-phosphate acyltransferase epsilon

References
PMID 16678169, PMID 21173190, PMID 22409430, PMID 16460752, PMID 24549054, PMID 7772607, PMID 14702039, PMID 17974005